# Folate biosynthesis - Clostridium botulinum F 230613
KEGG pathway cbm00790
Organism: Clostridium botulinum F 230613 (Prokaryotes > Bacteria > Clostridia > Clostridium)
Derived from the reference map by orthology, which does not show that the pathway is active here.
Class: Metabolism > Metabolism of cofactors and vitamins

[Tetrahydrofolate biosynthesis, GTP => THF (module M00126, partly present)]
Step 1: GTP => Formamidopyrimidine nucleoside triphosphate. GTP + H2O <=> Formamidopyrimidine nucleoside triphosphate (R00428, EC 3.5.4.16). Catalysed by GTP cyclohydrolase IA: CBF_1619.
Step 2: Formamidopyrimidine nucleoside triphosphate => 2,5-Diaminopyrimidine nucleoside triphosphate. Formamidopyrimidine nucleoside triphosphate + H2O <=> 2,5-Diaminopyrimidine nucleoside triphosphate + Formate (R05046, EC 3.5.4.16). Catalysed by GTP cyclohydrolase IA: CBF_1619.
Step 3: 2,5-Diaminopyrimidine nucleoside triphosphate <=> 2,5-Diamino-6-(5'-triphosphoryl-3',4'-trihydroxy-2'-oxopentyl)-amino-4-oxopyrimidine (R05048, EC 3.5.4.16). Catalysed by GTP cyclohydrolase IA: CBF_1619.
Step 4: 2,5-Diamino-6-(5'-triphosphoryl-3',4'-trihydroxy-2'-oxopentyl)-amino-4-oxopyrimidine => 7,8-Dihydroneopterin 3'-triphosphate. 7,8-Dihydroneopterin 3'-triphosphate + H2O <=> 2,5-Diamino-6-(5'-triphosphoryl-3',4'-trihydroxy-2'-oxopentyl)-amino-4-oxopyrimidine (R04639, EC 3.5.4.16). Catalysed by GTP cyclohydrolase IA: CBF_1619.
Step 5: 7,8-Dihydroneopterin 3'-triphosphate => Dihydroneopterin phosphate. Reaction R04638. No gene is listed for this step.
Step 6: Dihydroneopterin phosphate => 7,8-Dihydroneopterin. Reaction R04621. No gene is listed for this step.
Step 7: 7,8-Dihydroneopterin => 6-(Hydroxymethyl)-7,8-dihydropterin. 7,8-Dihydroneopterin <=> Glycolaldehyde + 6-(Hydroxymethyl)-7,8-dihydropterin (R03504, EC 4.1.2.25). Catalysed by dihydroneopterin aldolase / 2-amino-4-hydroxy-6-hydroxymethyldihydropteridine diphosphokinase: folK (CBF_0883).
Step 8: 6-(Hydroxymethyl)-7,8-dihydropterin => 6-Hydroxymethyl-7,8-dihydropterin diphosphate. ATP + 6-(Hydroxymethyl)-7,8-dihydropterin <=> AMP + 6-Hydroxymethyl-7,8-dihydropterin diphosphate (R03503, EC 2.7.6.3). Catalysed by 2-amino-4-hydroxy-6-hydroxymethyldihydropteridine diphosphokinase: folK.
Step 9: From the product of step 7: 6-(Hydroxymethyl)-7,8-dihydropterin => Dihydropteroate. 6-(Hydroxymethyl)-7,8-dihydropterin + 4-Aminobenzoate <=> Dihydropteroate + H2O (R03066, EC 2.5.1.15). Catalysed by dihydropteroate synthase: folP (CBF_0881).
Step 10: From the product of step 8: 6-Hydroxymethyl-7,8-dihydropterin diphosphate => Dihydropteroate. 6-Hydroxymethyl-7,8-dihydropterin diphosphate + 4-Aminobenzoate <=> Diphosphate + Dihydropteroate (R03067, EC 2.5.1.15). Catalysed by dihydropteroate synthase: folP.
Step 11: Dihydropteroate => Dihydrofolate. ATP + Dihydropteroate + L-Glutamate <=> ADP + Orthophosphate + Dihydrofolate (R02237, EC 6.3.2.12, 6.3.2.17). Catalysed by dihydrofolate synthase / folylpolyglutamate synthase: CBF_3216.
Step 12: Dihydrofolate <=> Tetrahydrofolate. Reaction R00936 or R00939. No gene is listed for this step.

[PreQ1 biosynthesis, GTP => 7-Aminomethyl-7-deazaguanine (module M00988, partly present)]
Step 1: GTP => Formamidopyrimidine nucleoside triphosphate. Reaction R00428 (CBF_1619), as in step 1 of module M00126.
Step 2: Formamidopyrimidine nucleoside triphosphate => 2,5-Diaminopyrimidine nucleoside triphosphate. Reaction R05046 (CBF_1619), as in step 2 of module M00126.
Step 3: 2,5-Diaminopyrimidine nucleoside triphosphate => 2,5-Diamino-6-(5'-triphosphoryl-3',4'-trihydroxy-2'-oxopentyl)-amino-4-oxopyrimidine. Reaction R05048 (CBF_1619), as in step 3 of module M00126.
Step 4: 2,5-Diamino-6-(5'-triphosphoryl-3',4'-trihydroxy-2'-oxopentyl)-amino-4-oxopyrimidine => 7,8-Dihydroneopterin 3'-triphosphate. Reaction R04639 (CBF_1619), as in step 4 of module M00126.
Step 5: 7,8-Dihydroneopterin 3'-triphosphate => 6-Carboxy-5,6,7,8-tetrahydropterin. 7,8-Dihydroneopterin 3'-triphosphate + H2O <=> 6-Carboxy-5,6,7,8-tetrahydropterin + Acetaldehyde + Triphosphate (R09959, EC 4.1.2.50). Catalysed by 6-pyruvoyltetrahydropterin/6-carboxytetrahydropterin synthase: queD (CBF_0880), CBF_1617.
Step 6: 6-Carboxy-5,6,7,8-tetrahydropterin => 7-Carboxy-7-carbaguanine. 6-Carboxy-5,6,7,8-tetrahydropterin <=> 7-Carboxy-7-carbaguanine + Ammonia (R10002, EC 4.3.99.3). Catalysed by 7-carboxy-7-deazaguanine synthase: CBF_1618.
Step 7: 7-Carboxy-7-carbaguanine => 7-Cyano-7-carbaguanine. 2 ATP + Ammonia + 7-Carboxy-7-carbaguanine <=> 2 AMP + 2 Diphosphate + 7-Cyano-7-carbaguanine (R09978, EC 6.3.4.20). Catalysed by 7-cyano-7-deazaguanine synthase: CBF_1620.
Step 8: 7-Cyano-7-carbaguanine => 7-Aminomethyl-7-carbaguanine. Reaction R07605. No gene is listed for this step.

[Further reactions]
  GTP => 2,5-Diamino-6-(5-phospho-D-ribosylamino)pyrimidin-4(3H)-one. GTP + 4 H2O <=> Formate + 2,5-Diamino-6-(5-phospho-D-ribosylamino)pyrimidin-4(3H)-one + 2 Orthophosphate (R00425, EC 3.5.4.25). Catalysed by 3,4-dihydroxy 2-butanone 4-phosphate synthase / GTP cyclohydrolase II: ribAB (CBF_2911).
  7,8-Dihydroneopterin 3'-triphosphate => 6-Pyruvoyltetrahydropterin. 7,8-Dihydroneopterin 3'-triphosphate <=> 6-Pyruvoyltetrahydropterin + Triphosphate (R04286, EC 4.2.3.12). Catalysed by 6-pyruvoyltetrahydropterin/6-carboxytetrahydropterin synthase: queD, CBF_1617.
  (8S)-3',8-Cyclo-7,8-dihydroguanosine 5'-triphosphate => Precursor Z. (8S)-3',8-Cyclo-7,8-dihydroguanosine 5'-triphosphate + H2O <=> Precursor Z + Diphosphate (R11372, EC 4.6.1.17). Catalysed by cyclic pyranopterin monophosphate synthase: CBF_1990.
  4-(beta-D-Ribofuranosyl)aniline 5'-phosphate + 6-Hydroxymethyl-7,8-dihydropterin diphosphate => N-[(7,8-Dihydropterin-6-yl)methyl]-4-(beta-D-ribofuranosyl)aniline 5'-phosphate. 6-Hydroxymethyl-7,8-dihydropterin diphosphate + 4-(beta-D-Ribofuranosyl)aniline 5'-phosphate <=> N-[(7,8-Dihydropterin-6-yl)methyl]-4-(beta-D-ribofuranosyl)aniline 5'-phosphate + Diphosphate (R10339, EC 2.5.1.105). Catalysed by 7,8-dihydropterin-6-yl-methyl-4-(beta-D-ribofuranosyl)aminobenzene 5'-phosphate synthase: CBF_0570, CBF_1126, CBF_2332.
  Tetrahydrofolate <=> THF-L-glutamate. ATP + Tetrahydrofolate + L-Glutamate <=> ADP + Orthophosphate + THF-L-glutamate (R00942, EC 6.3.2.17). Catalysed by dihydrofolate synthase / folylpolyglutamate synthase: CBF_3216.
  THF-polyglutamate <=> THF-polyglutamate. ATP + THF-polyglutamate(n) + L-Glutamate <=> ADP + Orthophosphate + THF-polyglutamate(n+1) (R04241, EC 6.3.2.17). Catalysed by dihydrofolate synthase / folylpolyglutamate synthase: CBF_3216.
